AGORA2 Streptococcus pneumoniae GA58771: Peptide metabolism
Organism: Streptococcus pneumoniae GA58771
18 reactions and 2 genes.

1. Hydrolysis of L-alanyl-L-aspartate (ALAASP1c), EC 3.4.11.23
   L-alanyl-L-aspartate + Water <=> L-alanine + L-aspartate  (cytosol)
   Genes: CN44_RS11105 or CN44_RS04275
   MetaNetX MNXR63966

2. Hydrolysis of L-alanyl-L-glutamine (ALAGLN1c), EC 3.4.11.23
   L-alanyl-L-glutamine + Water <=> L-alanine + L-glutamine  (cytosol)
   Genes: CN44_RS11105 or CN44_RS04275
   MetaNetX MNXR63967

3. Hydrolysis of L-alanyl-L-glutamate (ALAGLU1c), EC 3.4.11.23
   L-alanyl-L-glutamate + Water <=> L-alanine + L-glutamate  (cytosol)
   Genes: CN44_RS11105 or CN44_RS04275
   MetaNetX MNXR46338

4. Hydrolysis of L-alanylglycine (ALAGLY1c), EC 3.4.11.23
   L-alanylglycine + Water <=> L-alanine + Glycine  (cytosol)
   Genes: CN44_RS11105 or CN44_RS04275
   MetaNetX MNXR63968

5. Hydrolysis of L-alanyl-L-histidine (ALAHIS1c), EC 3.4.11.23
   L-alanyl-L-histidine + Water <=> L-alanine + L-histidine  (cytosol)
   Genes: CN44_RS11105 or CN44_RS04275
   MetaNetX MNXR63969

6. Hydrolysis of L-alanyl-L-leucine (ALALEU1c), EC 3.4.11.23
   L-alanyl-L-leucine + Water <=> L-alanine + L-leucine  (cytosol)
   Genes: CN44_RS11105 or CN44_RS04275
   MetaNetX MNXR14387

7. Hydrolysis of L-alanyl-L-threonine (ALATHR1c), EC 3.4.11.23
   L-alanyl-L-threonine + Water <=> L-alanine + L-threonine  (cytosol)
   Genes: CN44_RS11105 or CN44_RS04275
   MetaNetX MNXR80879

8. Hydrolysis of L-methionyl-L-alanine (METALA1c), EC 3.4.11.23
   Water + L-methionyl-L-alanine <=> L-alanine + L-methionine  (cytosol)
   Genes: CN44_RS11105 or CN44_RS04275
   MetaNetX MNXR80876

9. Hydrolysis of Glycyl-L-methionine (GLYMET1c), EC 3.4.11.23
   Glycyl-L-methionine + Water <=> Glycine + L-methionine  (cytosol)
   Genes: CN44_RS11105 or CN44_RS04275
   MetaNetX MNXR63965

10. Hydrolysis of Glycyl-L-asparagine (GLYASN1c), EC 3.4.11.23
   Glycyl-L-asparagine + Water <=> L-asparagine + Glycine  (cytosol)
   Genes: CN44_RS11105 or CN44_RS04275
   MetaNetX MNXR63971

11. Hydrolysis of Glycyl-L-aspartate (GLYASP1c), EC 3.4.11.23
   Glycyl-L-aspartate + Water <=> L-aspartate + Glycine  (cytosol)
   Genes: CN44_RS11105 or CN44_RS04275
   MetaNetX MNXR63975

12. Hydrolysis of Glycyl-L-glutamine (GLYGLN1c), EC 3.4.11.23
   Glycyl-L-glutamine + Water <=> L-glutamine + Glycine  (cytosol)
   Genes: CN44_RS11105 or CN44_RS04275
   MetaNetX MNXR63972

13. Hydrolysis of Glycyl-L-glutamate (GLYGLU1c), EC 3.4.11.23
   Glycyl-L-glutamate + Water <=> L-glutamate + Glycine  (cytosol)
   Genes: CN44_RS11105 or CN44_RS04275
   MetaNetX MNXR63973

14. Hydrolysis of Glycylleucine (GLYLEUHYDROc), EC 3.4.11.2
   Glycylleucine + Water <=> Glycine + L-leucine  (cytosol)
   Genes: CN44_RS11105 or CN44_RS04275
   MetaNetX MNXR100349

15. Hydrolysis of Glycylphenylalanine (GLYPHEHYc), EC 3.4.11.2
   Glycylphenylalanine + Water <=> Glycine + L-phenylalanine  (cytosol)
   Genes: CN44_RS11105 or CN44_RS04275
   MetaNetX MNXR100357

16. Hydrolysis of Prolylglycine (GLYPROPRO1c), EC 3.4.13.18
   Glycylproline + Water <=> Glycine + L-proline  (cytosol)
   Genes: CN44_RS11105 or CN44_RS04275
   MetaNetX MNXR100360

17. Hydrolysis of Glycyl-L-tyrosine (GLYTYR1c), EC 3.4.11.23
   Glycyl-L-tyrosine + Water <=> Glycine + L-tyrosine  (cytosol)
   Genes: CN44_RS11105 or CN44_RS04275
   MetaNetX MNXR29607

18. Gly-Cys aminopeptidase (AMPTASEGC)
   Gly-Cys + Water => L-cysteine + Glycine  (cytosol)
   Genes: CN44_RS11105 or CN44_RS04275
   MetaNetX MNXR29604

Genes: CN44_RS11105, CN44_RS04275